bin_004 (David-Lee86/min-com-choc): S-(6-hydroxy-4-methylhexan-4-yl)-L-cysteinylglycine degradation
Organism: an organism or community that the file does not name
3 reactions and 1 gene.

1. RXN-22550
   S-(6-hydroxy-4-methylhexan-4-yl)-L-cysteinylglycine [extracellular] + H+ [extracellular] => S-(6-hydroxy-4-methylhexan-4-yl)-L-cysteinylglycine [cytosol] + H+ [cytosol]

2. RXN-19543
   S-(6-hydroxy-4-methylhexan-4-yl)-L-cysteinylglycine + H2O => S-(6-hydroxy-4-methylhexan-4-yl)-L-cysteine + glycine  (cytosol)

3. RXN-19544
   S-(6-hydroxy-4-methylhexan-4-yl)-L-cysteine + H2O => 3-methyl-3-sulfanylhexan-1-ol + pyruvate + ammonium  (cytosol)
   Genes: bin_004_contig6_75781_76938_-